One subsystem of Path2Models BMID000000142298, a genome-scale metabolic model of Bordetella bronchiseptica (strain MO149): 11 reactions and 41 genes.
The model assigns no subsystems; reactions are grouped by the KEGG pathway of their KEGG reaction, so a group may be only a fragment of its pathway. Arrows are two-way because the pipeline did not curate directions.

1. (S)-3-Hydroxybutanoyl-CoA hydro-lyase, EC 4.2.1.-, 4.2.1.116, 4.2.1.17, 4.2.1.55
   H2O + crotonoyl-CoA(4-) ⇌ (S)-3-hydroxybutanoyl-CoA(4-)  (intracellular)
   Genes: BN115_0349 or BN115_0603 or BN115_0736 or BN115_1070 or BN115_1696 or BN115_3771 or BN115_4159 or BN115_4265 or BN115_4290 or BN115_3987 or BN115_4379 or BN115_4432

2. (S)-3-Hydroxybutanoyl-CoA:NAD+ oxidoreductase, EC 1.1.1.157, 1.1.1.211, 1.1.1.35
   H(+) + NADH(2-) + acetoacetyl-CoA(4-) ⇌ (S)-3-hydroxybutanoyl-CoA(4-) + NAD(+)  (intracellular)
   Genes: BN115_1694 or BN115_1696 or BN115_2370 or BN115_0403 or BN115_2676 or BN115_4259

3. 4-Trimethylammoniobutanal:NAD+ 1-oxidoreductase, EC 1.2.1.3, 1.2.1.47
   H2O + NAD(+) + 4-trimethylammoniobutanal ⇌ 2 H(+) + NADH(2-) + 4-(trimethylammonio)butanoate  (intracellular)
   Genes: BN115_0289 or BN115_1517 or BN115_4320 or BN115_4622

4. Butanoyl-CoA:(acceptor) 2,3-oxidoreductase, EC 1.3.1.44, 1.3.8.1, 1.3.99.2
   H(+) + NADH(2-) + crotonoyl-CoA(4-) ⇌ butanoyl-CoA + NAD(+)  (intracellular)
   Genes: BN115_1698 or BN115_3785

5. Acetyl-CoA:acetyl-CoA C-acetyltransferase, EC 2.3.1.16, 2.3.1.9
   CoA + acetoacetyl-CoA(4-) ⇌ 2 acetyl-CoA(4-)  (intracellular)
   Genes: BN115_0521 or BN115_0587 or BN115_0639 or BN115_1697 or BN115_1787 or BN115_2011 or BN115_2369 or BN115_3270 or BN115_3932 or BN115_4604

6. L-2-aminoadipate:2-oxoglutarate aminotransferase, EC 2.6.1.39
   2-oxoglutarate + L-2-aminoadipate ⇌ 2-oxoadipate(2-) + L-glutamate  (intracellular)
   Genes: BN115_0098

7. 2-Oxoadipate:lipoamde 2-oxidoreductase(decarboxylating and acceptor-succinylating), EC 1.2.4.2
   2 H(+) + 2-oxoadipate(2-) + Enzyme N6-(lipoyl)lysine ⇌ CO(2) + [Dihydrolipoyllysine-residue succinyltransferase] S-glutaryldihydrolipoyllysine  (intracellular)
   Genes: BN115_3340

8. Glutaryl-CoA:dihydrolipoamide S-succinyltransferase, EC 2.3.1.61
   dihydrolipoylprotein + glutaryl-CoA(5-) ⇌ CoA + [Dihydrolipoyllysine-residue succinyltransferase] S-glutaryldihydrolipoyllysine  (intracellular)
   Genes: BN115_3339

9. Glutaryl-CoA:(acceptor) 2,3-oxidoreductase (decarboxylating), EC 1.3.8.6, 1.3.99.7
   CO(2) + crotonoyl-CoA(4-) + a reduced electron-transfer flavoprotein ⇌ Electron-transferring flavoprotein + glutaryl-CoA(5-)  (intracellular)
   Genes: BN115_0637 or BN115_1385

10. D-Lysine:2-oxocarboxylate aminotransferase, EC 2.6.1.21
   a 2-oxocarboxylate + D-lysinium(1+) ⇌ a D-amino acid + 6-amino-2-oxohexanoic acid zwitterion  (intracellular)
   Genes: BN115_0158 or BN115_0319

11. L-lysine,NADPH:oxygen oxidoreductase (6-hydroxylating), EC 1.14.13.59
   H2O + N(6)-hydroxy-L-lysine zwitterion + NADP(+) ⇌ dioxygen + NADPH + L-lysinium(1+)  (intracellular)
   Genes: BN115_3565

Genes: BN115_1694, BN115_1696, BN115_2370, BN115_0403, BN115_2676, BN115_4259, BN115_0349, BN115_0603, BN115_0736, BN115_1070, BN115_3771, BN115_4159, BN115_4265, BN115_4290, BN115_3987, BN115_4379, BN115_4432, BN115_0521, BN115_0587, BN115_0639, BN115_1697, BN115_1787, BN115_2011, BN115_2369, BN115_3270, BN115_3932, BN115_4604, BN115_0098, BN115_0158, BN115_0319, BN115_3340, BN115_0637, BN115_1385, BN115_3565, BN115_0289, BN115_1517, BN115_4320, BN115_4622, BN115_3339, BN115_1698, BN115_3785

Subsystem: Lysine degradation